# Cardiolipin Biosynthesis CL(18:1(11Z)/22:5(4Z,7Z,10Z,13Z,16Z)/18:2(9Z,12Z)/22:5(7Z,10Z,13Z,16Z,19Z)) (SMP0070670, PW071686)

Organism: Mus musculus
Category: Metabolic

## Description
Cardiolipin (CL) is an important component of the inner mitochondrial membrane where it constitutes about 20% of the total lipid composition. It is essential for the optimal function of numerous enzymes that are involved in mitochondrial energy metabolism (Wikipedia). Cardiolipin biosynthesis occurs mainly in the mitochondria, but there also exists an alternative synthesis route for CDP-diacylglycerol that takes place in the endoplasmic reticulum. This second route may supplement this pathway. All membrane-localized enzymes are coloured dark green in the image. First, dihydroxyacetone phosphate (or glycerone phosphate) from glycolysis is used by the cytosolic enzyme glycerol-3-phosphate dehydrogenase [NAD(+)] to synthesize sn-glycerol 3-phosphate. Second, the mitochondrial outer membrane enzyme glycerol-3-phosphate acyltransferase esterifies an acyl-group to the sn-1 position of sn-glycerol 3-phosphate to form 1-acyl-sn-glycerol 3-phosphate (lysophosphatidic acid or LPA). Third, the enzyme 1-acyl-sn-glycerol-3-phosphate acyltransferase converts LPA into phosphatidic acid (PA or 1,2-diacyl-sn-glycerol 3-phosphate) by esterifying an acyl-group to the sn-2 position of the glycerol backbone. PA is then transferred to the inner mitochondrial membrane to continue cardiolipin synthesis. Fourth, magnesium-dependent phosphatidate cytidylyltransferase catalyzes the conversion of PA into CDP-diacylglycerol. Fifth, CDP-diacylglycerol--glycerol-3-phosphate 3-phosphatidyltransferase synthesizes phosphatidylglycerophosphate (PGP). Sixth, phosphatidylglycerophosphatase and protein-tyrosine phosphatase dephosphorylates PGP to form phosphatidylglycerol (PG). Last, cardiolipin synthase catalyzes the synthesis of cardiolipin by transferring a phosphatidyl group from a second CDP-diacylglycerol to PG. It requires a divalent metal cation cofactor.

## Reactions
1. NADH + Dihydroxyacetone phosphate + Hydrogen Ion => NAD + Glycerol 3-phosphate; enzyme: Glycerol-3-phosphate dehydrogenase [NAD(+)], cytoplasmic (Gpd1)
2. Glycerol 3-phosphate + cis-Vaccenoyl-CoA => Coenzyme A + LPA(18:1(11Z)/0:0); enzyme: Glycerol-3-phosphate acyltransferase 1, mitochondrial (Gpam)
3. Osbondoyl-CoA + LPA(18:1(11Z)/0:0) => Coenzyme A + PA(18:1(11Z)/22:5(4Z,7Z,10Z,13Z,16Z)); enzyme: 1-acyl-sn-glycerol-3-phosphate acyltransferase epsilon (Agpat5)
4. Transport: PA(18:1(11Z)/22:5(4Z,7Z,10Z,13Z,16Z)) [Mitochondrial Outer Membrane] => PA(18:1(11Z)/22:5(4Z,7Z,10Z,13Z,16Z)) [Mitochondrial Inner Membrane]
5. Cytidine triphosphate + PA(18:1(11Z)/22:5(4Z,7Z,10Z,13Z,16Z)) => CDP-DG(18:1(11Z)/22:5(4Z,7Z,10Z,13Z,16Z)) + Pyrophosphate; enzyme: Phosphatidate cytidylyltransferase 2 (Cds2); EC 2.7.7.41
6. CDP-DG(18:1(11Z)/22:5(4Z,7Z,10Z,13Z,16Z)) + Glycerol 3-phosphate => Cytidine monophosphate + PGP(18:1(11Z)/22:5(4Z,7Z,10Z,13Z,16Z)); enzyme: CDP-diacylglycerol--glycerol-3-phosphate 3-phosphatidyltransferase, mitochondrial (Pgs1); EC 2.7.8.5
7. Water + PGP(18:1(11Z)/22:5(4Z,7Z,10Z,13Z,16Z)) => PG(18:1(11Z)/22:5(4Z,7Z,10Z,13Z,16Z)) + Phosphate; enzyme: Phosphatidylglycerophosphatase and protein-tyrosine phosphatase 1 (Ptpmt1)
8. PG(18:1(11Z)/22:5(4Z,7Z,10Z,13Z,16Z)) + CDP-DG(18:2(9Z,12Z)/22:5(7Z,10Z,13Z,16Z,19Z)) => Cytidine monophosphate + CL(18:1(11Z)/22:5(4Z,7Z,10Z,13Z,16Z)/18:2(9Z,12Z)/22:5(7Z,10Z,13Z,16Z,19Z)); enzyme: Cardiolipin synthase (CMP-forming) (Crls1)

## Linked pathways
Glycolysis via Dihydroxyacetone phosphate

## Proteins
Glycerol-3-phosphate acyltransferase 1, mitochondrial (Gpam, Q61586); Phosphatidylglycerophosphatase and protein-tyrosine phosphatase 1 (Ptpmt1, Q66GT5); CDP-diacylglycerol--glycerol-3-phosphate 3-phosphatidyltransferase, mitochondrial (Pgs1, Q8BHF7); Phosphatidate cytidylyltransferase 2 (Cds2, Q99L43); 1-acyl-sn-glycerol-3-phosphate acyltransferase epsilon (Agpat5, Q9D1E8); Cardiolipin synthase (CMP-forming) (Crls1, Q80ZM8); Glycerol-3-phosphate dehydrogenase [NAD(+)], cytoplasmic (Gpd1, P13707)

## Metabolites
CDP-DG(18:1(11Z)/22:5(4Z,7Z,10Z,13Z,16Z)); CDP-DG(18:2(9Z,12Z)/22:5(7Z,10Z,13Z,16Z,19Z)); CL(18:1(11Z)/22:5(4Z,7Z,10Z,13Z,16Z)/18:2(9Z,12Z)/22:5(7Z,10Z,13Z,16Z,19Z)); Coenzyme A; Cytidine monophosphate; Cytidine triphosphate; Dihydroxyacetone phosphate; Glycerol 3-phosphate; Hydrogen Ion; LPA(18:1(11Z)/0:0); NAD; NADH; Osbondoyl-CoA; PA(18:1(11Z)/22:5(4Z,7Z,10Z,13Z,16Z)); PG(18:1(11Z)/22:5(4Z,7Z,10Z,13Z,16Z)); PGP(18:1(11Z)/22:5(4Z,7Z,10Z,13Z,16Z)); Phosphate; Pyrophosphate; Water; cis-Vaccenoyl-CoA